Pathway: Biosynthesis of secondary metabolites - Beta proteobacterium CB (part 1 of 2)
KEGG pathway bprc01110
Organism: Beta proteobacterium CB (Prokaryotes > Bacteria > Betaproteobacteria > unclassified Betaproteobacteria)
Projected from a reference pathway through KEGG orthologs, so not all of it need apply to this organism.
Only part of this genome's gene assignments is listed here.
Class: Pathway map

Valine/isoleucine biosynthesis, pyruvate => valine / 2-oxobutanoate => isoleucine (module M00019, complete in this genome):
1) Pyruvate <=> (S)-2-Acetolactate. (S)-2-Acetolactate + CO2 <=> 2 Pyruvate (R00226, EC 2.2.1.6). Catalysed by acetolactate synthase I/II/III large subunit: D521_0323, D521_0733; acetolactate synthase I/III small subunit: ilvH (D521_0734).
2) (S)-2-Acetolactate <=> 3-Hydroxy-3-methyl-2-oxobutanoic acid (R05071, EC 1.1.1.86). Catalysed by ketol-acid reductoisomerase: D521_0735.
3) 3-Hydroxy-3-methyl-2-oxobutanoic acid <=> (R)-2,3-Dihydroxy-3-methylbutanoate. (R)-2,3-Dihydroxy-3-methylbutanoate + NADP+ <=> 3-Hydroxy-3-methyl-2-oxobutanoic acid + NADPH + H+ (R04440, EC 1.1.1.86). Catalysed by ketol-acid reductoisomerase: D521_0735.
Alternative to steps 2-3: (S)-2-Acetolactate => (R)-2,3-Dihydroxy-3-methylbutanoate. (R)-2,3-Dihydroxy-3-methylbutanoate + NADP+ <=> (S)-2-Acetolactate + NADPH + H+ (R04439, EC 1.1.1.86). Catalysed by ketol-acid reductoisomerase: D521_0735.
4) (R)-2,3-Dihydroxy-3-methylbutanoate <=> 3-Methyl-2-oxobutanoic acid. (R)-2,3-Dihydroxy-3-methylbutanoate <=> 3-Methyl-2-oxobutanoic acid + H2O (R04441, EC 4.2.1.9). Catalysed by dihydroxy-acid dehydratase: D521_0544.
5) 3-Methyl-2-oxobutanoic acid <=> L-Valine. L-Valine + 2-Oxoglutarate <=> 3-Methyl-2-oxobutanoic acid + L-Glutamate (R01214, EC 2.6.1.42). Catalysed by branched-chain amino acid aminotransferase: D521_1813.
6) New starting compound: 2-Oxobutanoate <=> (S)-2-Aceto-2-hydroxybutanoate. Pyruvate + 2-Oxobutanoate <=> (S)-2-Aceto-2-hydroxybutanoate + CO2 (R08648, EC 2.2.1.6). Catalysed by acetolactate synthase I/II/III large subunit: D521_0323, D521_0733; acetolactate synthase I/III small subunit: ilvH.
7) (S)-2-Aceto-2-hydroxybutanoate <=> (R)-3-Hydroxy-3-methyl-2-oxopentanoate (R05069, EC 1.1.1.86). Catalysed by ketol-acid reductoisomerase: D521_0735.
8) (R)-3-Hydroxy-3-methyl-2-oxopentanoate <=> (R)-2,3-Dihydroxy-3-methylpentanoate. (R)-2,3-Dihydroxy-3-methylpentanoate + NADP+ <=> (R)-3-Hydroxy-3-methyl-2-oxopentanoate + NADPH + H+ (R05068, EC 1.1.1.86). Catalysed by ketol-acid reductoisomerase: D521_0735.
9) (R)-2,3-Dihydroxy-3-methylpentanoate <=> (S)-3-Methyl-2-oxopentanoic acid. (R)-2,3-Dihydroxy-3-methylpentanoate <=> (S)-3-Methyl-2-oxopentanoic acid + H2O (R05070, EC 4.2.1.9). Catalysed by dihydroxy-acid dehydratase: D521_0544.
10) (S)-3-Methyl-2-oxopentanoic acid <=> L-Isoleucine. L-Isoleucine + 2-Oxoglutarate <=> (S)-3-Methyl-2-oxopentanoic acid + L-Glutamate (R02199, EC 2.6.1.42). Catalysed by branched-chain amino acid aminotransferase: D521_1813.

Heme biosynthesis, plants and bacteria, glutamate => heme (module M00121, complete in this genome):
1) L-Glutamate <=> L-Glutamyl-tRNA(Glu). tRNA(Glu) + L-Glutamate + ATP <=> L-Glutamyl-tRNA(Glu) + Diphosphate + AMP (R05578, EC 6.1.1.17). Catalysed by glutamyl-tRNA synthetase: gltX (D521_0945).
2) L-Glutamyl-tRNA(Glu) <=> (S)-4-Amino-5-oxopentanoate. L-Glutamyl-tRNA(Glu) + NADPH + H+ <=> (S)-4-Amino-5-oxopentanoate + tRNA(Glu) + NADP+ (R04109, EC 1.2.1.70). Catalysed by glutamyl-tRNA reductase: hemA (D521_0135).
3) (S)-4-Amino-5-oxopentanoate <=> 5-Aminolevulinate. 5-Aminolevulinate <=> (S)-4-Amino-5-oxopentanoate (R02272, EC 5.4.3.8). Catalysed by glutamate-1-semialdehyde 2,1-aminomutase: D521_0242.
4) 5-Aminolevulinate <=> Porphobilinogen. 2 5-Aminolevulinate <=> Porphobilinogen + 2 H2O (R00036, EC 4.2.1.24). Catalysed by porphobilinogen synthase: D521_0082.
5) Porphobilinogen <=> Hydroxymethylbilane. 4 Porphobilinogen + H2O <=> Hydroxymethylbilane + 4 Ammonia (R00084, EC 2.5.1.61). Catalysed by hydroxymethylbilane synthase: D521_0521.
6) Hydroxymethylbilane <=> Uroporphyrinogen III. Hydroxymethylbilane <=> Uroporphyrinogen III + H2O (R03165, EC 4.2.1.75). Catalysed by uroporphyrinogen-III synthase: D521_0522.
7) Uroporphyrinogen III <=> Coproporphyrinogen III. Uroporphyrinogen III <=> Coproporphyrinogen III + 4 CO2 (R03197, EC 4.1.1.37). Catalysed by uroporphyrinogen decarboxylase: D521_0024.
8) Coproporphyrinogen III <=> Protoporphyrinogen IX. Coproporphyrinogen III + Oxygen <=> Protoporphyrinogen IX + 2 CO2 + 2 H2O (R03220, EC 1.3.3.3). Catalysed by coproporphyrinogen III oxidase: D521_0486. Alternatively: Coproporphyrinogen III + 2 S-Adenosyl-L-methionine <=> Protoporphyrinogen IX + 2 CO2 + 2 L-Methionine + 2 5'-Deoxyadenosine (R06895, EC 1.3.98.3). Catalysed by oxygen-independent coproporphyrinogen III oxidase: D521_0573.
9) Protoporphyrinogen IX => Protoporphyrin. Protoporphyrinogen IX + 3 Acceptor <=> Protoporphyrin + 3 Reduced acceptor (R12605, EC 1.3.99.-). Catalysed by protoporphyrinogen IX oxidase: D521_0239.
10) Protoporphyrin <=> Heme. Protoporphyrin + Fe2+ <=> Heme + 2 H+ (R00310, EC 4.98.1.1). Catalysed by protoporphyrin/coproporphyrin ferrochelatase: hemH (D521_1753).

Histidine biosynthesis, PRPP => histidine (module M00026, complete in this genome):
1) 5-Phospho-alpha-D-ribose 1-diphosphate <=> 1-(5-Phospho-D-ribosyl)-ATP. 1-(5-Phospho-D-ribosyl)-ATP + Diphosphate <=> ATP + 5-Phospho-alpha-D-ribose 1-diphosphate (R01071, EC 2.4.2.17). Catalysed by ATP phosphoribosyltransferase: hisG (D521_0105); ATP phosphoribosyltransferase regulatory subunit: D521_1067.
2) 1-(5-Phospho-D-ribosyl)-ATP <=> Phosphoribosyl-AMP. 1-(5-Phospho-D-ribosyl)-ATP + H2O <=> Phosphoribosyl-AMP + Diphosphate (R04035, EC 3.6.1.31). Catalysed by phosphoribosyl-ATP pyrophosphohydrolase: D521_0113.
3) Phosphoribosyl-AMP <=> 5-(5-Phospho-D-ribosylaminoformimino)-1-(5-phosphoribosyl)-imidazole-4-carboxamide. Phosphoribosyl-AMP + H2O <=> 5-(5-Phospho-D-ribosylaminoformimino)-1-(5-phosphoribosyl)-imidazole-4-carboxamide (R04037, EC 3.5.4.19). Catalysed by phosphoribosyl-AMP cyclohydrolase: D521_0112.
4) 5-(5-Phospho-D-ribosylaminoformimino)-1-(5-phosphoribosyl)-imidazole-4-carboxamide <=> N-(5'-Phospho-D-1'-ribulosylformimino)-5-amino-1-(5''-phospho-D-ribosyl)-4-imidazolecarboxamide (R04640, EC 5.3.1.16). Catalysed by phosphoribosylformimino-5-aminoimidazole carboxamide ribotide isomerase: D521_0110.
5) N-(5'-Phospho-D-1'-ribulosylformimino)-5-amino-1-(5''-phospho-D-ribosyl)-4-imidazolecarboxamide <=> D-erythro-1-(Imidazol-4-yl)glycerol 3-phosphate. N-(5'-Phospho-D-1'-ribulosylformimino)-5-amino-1-(5''-phospho-D-ribosyl)-4-imidazolecarboxamide + L-Glutamine <=> D-erythro-1-(Imidazol-4-yl)glycerol 3-phosphate + 1-(5'-Phosphoribosyl)-5-amino-4-imidazolecarboxamide + L-Glutamate (R04558, EC 4.3.2.10). Catalysed by imidazole glycerol-phosphate synthase subunit HisF: D521_0111; imidazole glycerol-phosphate synthase subunit HisH: hisH (D521_0109).
6) D-erythro-1-(Imidazol-4-yl)glycerol 3-phosphate <=> 3-(Imidazol-4-yl)-2-oxopropyl phosphate. D-erythro-1-(Imidazol-4-yl)glycerol 3-phosphate <=> 3-(Imidazol-4-yl)-2-oxopropyl phosphate + H2O (R03457, EC 4.2.1.19). Catalysed by imidazoleglycerol-phosphate dehydratase: hisB (D521_0108).
7) 3-(Imidazol-4-yl)-2-oxopropyl phosphate <=> L-Histidinol phosphate. Reaction R03243.
8) L-Histidinol phosphate <=> L-Histidinol. Reaction R03013.
9) L-Histidinol <=> L-Histidinal. L-Histidinol + NAD+ <=> L-Histidinal + NADH + H+ (R03012, EC 1.1.1.23). Catalysed by histidinol dehydrogenase: D521_0106.
10) L-Histidinal <=> L-Histidine. L-Histidinal + H2O + NAD+ <=> L-Histidine + NADH + H+ (R01163, EC 1.1.1.23). Catalysed by histidinol dehydrogenase: D521_0106.

Shikimate pathway, phosphoenolpyruvate + erythrose-4P => chorismate (module M00022, complete in this genome):
1) Phosphoenolpyruvate + D-Erythrose 4-phosphate <=> 2-Dehydro-3-deoxy-D-arabino-heptonate 7-phosphate. Phosphoenolpyruvate + D-Erythrose 4-phosphate + H2O <=> 2-Dehydro-3-deoxy-D-arabino-heptonate 7-phosphate + Orthophosphate (R01826, EC 2.5.1.54). Catalysed by 3-deoxy-7-phosphoheptulonate synthase: D521_1761.
2) 2-Dehydro-3-deoxy-D-arabino-heptonate 7-phosphate <=> 3-Dehydroquinate. 2-Dehydro-3-deoxy-D-arabino-heptonate 7-phosphate <=> 3-Dehydroquinate + Orthophosphate (R03083, EC 4.2.3.4). Catalysed by 3-dehydroquinate synthase: D521_0087.
3) 3-Dehydroquinate <=> 3-Dehydroshikimate. 3-Dehydroquinate <=> 3-Dehydroshikimate + H2O (R03084, EC 4.2.1.10). Catalysed by 3-dehydroquinate dehydratase II: D521_0214.
4) 3-Dehydroshikimate <=> Shikimate. Shikimate + NADP+ <=> 3-Dehydroshikimate + NADPH + H+ (R02413, EC 1.1.1.25). Catalysed by shikimate dehydrogenase: D521_0220.
5) Shikimate <=> Shikimate 3-phosphate. ATP + Shikimate <=> ADP + Shikimate 3-phosphate (R02412, EC 2.7.1.71). Catalysed by shikimate kinase: D521_0088.
6) Shikimate 3-phosphate <=> 5-O-(1-Carboxyvinyl)-3-phosphoshikimate. Phosphoenolpyruvate + Shikimate 3-phosphate <=> Orthophosphate + 5-O-(1-Carboxyvinyl)-3-phosphoshikimate (R03460, EC 2.5.1.19). Catalysed by 3-phosphoshikimate 1-carboxyvinyltransferase: D521_1479.
7) 5-O-(1-Carboxyvinyl)-3-phosphoshikimate <=> Chorismate. 5-O-(1-Carboxyvinyl)-3-phosphoshikimate <=> Chorismate + Orthophosphate (R01714, EC 4.2.3.5). Catalysed by chorismate synthase: D521_0828.

Tryptophan biosynthesis, chorismate => tryptophan (module M00023, complete in this genome):
1) Chorismate <=> Anthranilate. Chorismate + Ammonia <=> Anthranilate + Pyruvate + H2O (R00985, EC 4.1.3.27). Catalysed by anthranilate synthase component I: D521_0149; anthranilate synthase component II: D521_0148. Alternatively: Chorismate + L-Glutamine <=> Anthranilate + Pyruvate + L-Glutamate (R00986, EC 4.1.3.27). Catalysed by anthranilate synthase component I: D521_0149; anthranilate synthase component II: D521_0148.
2) Anthranilate <=> N-(5-Phospho-D-ribosyl)anthranilate. N-(5-Phospho-D-ribosyl)anthranilate + Diphosphate <=> Anthranilate + 5-Phospho-alpha-D-ribose 1-diphosphate (R01073, EC 2.4.2.18). Catalysed by anthranilate phosphoribosyltransferase: trpD (D521_0147).
3) N-(5-Phospho-D-ribosyl)anthranilate <=> 1-(2-Carboxyphenylamino)-1-deoxy-D-ribulose 5-phosphate (R03509, EC 5.3.1.24). Catalysed by phosphoribosylanthranilate isomerase: D521_0999.
4) 1-(2-Carboxyphenylamino)-1-deoxy-D-ribulose 5-phosphate <=> Indoleglycerol phosphate. 1-(2-Carboxyphenylamino)-1-deoxy-D-ribulose 5-phosphate <=> Indoleglycerol phosphate + CO2 + H2O (R03508, EC 4.1.1.48). Catalysed by indole-3-glycerol phosphate synthase: trpC (D521_0146).
5) Indoleglycerol phosphate <=> L-Tryptophan. L-Serine + Indoleglycerol phosphate <=> L-Tryptophan + D-Glyceraldehyde 3-phosphate + H2O (R02722, EC 4.2.1.20). Catalysed by tryptophan synthase alpha chain: trpA (D521_0997); tryptophan synthase beta chain: D521_0998.

Glyoxylate cycle (module M00012, complete in this genome):
1) Acetyl-CoA + Oxaloacetate <=> Citrate. Citrate + CoA <=> Acetyl-CoA + H2O + Oxaloacetate (R00351, EC 2.3.3.1). Catalysed by citrate synthase: gltA (D521_1007).
2) Citrate <=> cis-Aconitate. Citrate <=> cis-Aconitate + H2O (R01325, EC 4.2.1.3). Catalysed by aconitate hydratase 2 / 2-methylisocitrate dehydratase: D521_0939.
3) cis-Aconitate <=> Isocitrate. Isocitrate <=> cis-Aconitate + H2O (R01900, EC 4.2.1.3). Catalysed by aconitate hydratase 2 / 2-methylisocitrate dehydratase: D521_0939.
4) Isocitrate <=> Glyoxylate. Isocitrate <=> Succinate + Glyoxylate (R00479, EC 4.1.3.1). Catalysed by isocitrate/methylisocitrate lyase: D521_1364.
5) Acetyl-CoA + Glyoxylate <=> (S)-Malate. (S)-Malate + CoA <=> Acetyl-CoA + H2O + Glyoxylate (R00472, EC 2.3.3.9). Catalysed by malate synthase: D521_1065.
6) (S)-Malate <=> Oxaloacetate. (S)-Malate + NAD+ <=> Oxaloacetate + NADH + H+ (R00342, EC 1.1.1.37). Catalysed by malate dehydrogenase: D521_1014.

Threonine biosynthesis, aspartate => homoserine => threonine (module M00018, complete in this genome):
1) L-Aspartate <=> 4-Phospho-L-aspartate. ATP + L-Aspartate <=> ADP + 4-Phospho-L-aspartate (R00480, EC 2.7.2.4). Catalysed by aspartate kinase: D521_0868.
2) 4-Phospho-L-aspartate <=> L-Aspartate 4-semialdehyde. L-Aspartate 4-semialdehyde + Orthophosphate + NADP+ <=> 4-Phospho-L-aspartate + NADPH + H+ (R02291, EC 1.2.1.11). Catalysed by aspartate-semialdehyde dehydrogenase: D521_1002.
3) L-Aspartate 4-semialdehyde <=> L-Homoserine. L-Homoserine + NAD+ <=> L-Aspartate 4-semialdehyde + NADH + H+ (R01773, EC 1.1.1.3). Catalysed by homoserine dehydrogenase: D521_1384. Alternatively: L-Homoserine + NADP+ <=> L-Aspartate 4-semialdehyde + NADPH + H+ (R01775, EC 1.1.1.3). Catalysed by homoserine dehydrogenase: D521_1384.
4) L-Homoserine <=> O-Phospho-L-homoserine. ATP + L-Homoserine <=> ADP + O-Phospho-L-homoserine (R01771, EC 2.7.1.39). Catalysed by homoserine kinase type II: D521_1702.
5) O-Phospho-L-homoserine <=> L-Threonine. O-Phospho-L-homoserine + H2O <=> L-Threonine + Orthophosphate (R01466, EC 4.2.3.1). Catalysed by threonine synthase: D521_1383.

Leucine biosynthesis, 2-oxoisovalerate => 2-oxoisocaproate (module M00432, complete in this genome):
1) 3-Methyl-2-oxobutanoic acid + Acetyl-CoA <=> alpha-Isopropylmalate. alpha-Isopropylmalate + CoA <=> Acetyl-CoA + 3-Methyl-2-oxobutanoic acid + H2O (R01213, EC 2.3.3.13). Catalysed by 2-isopropylmalate synthase: D521_0738.
2) alpha-Isopropylmalate <=> (2R,3S)-3-Isopropylmalate. alpha-Isopropylmalate <=> 2-Isopropylmaleate + H2O (R03968, EC 4.2.1.33). Catalysed by 3-isopropylmalate/(R)-2-methylmalate dehydratase large subunit: D521_1006; 3-isopropylmalate/(R)-2-methylmalate dehydratase small subunit: leuD (D521_1004). Then: (2R,3S)-3-Isopropylmalate <=> 2-Isopropylmaleate + H2O (R04001, EC 4.2.1.33). Catalysed by 3-isopropylmalate/(R)-2-methylmalate dehydratase large subunit: D521_1006; 3-isopropylmalate/(R)-2-methylmalate dehydratase small subunit: leuD.
3) (2R,3S)-3-Isopropylmalate => 4-Methyl-2-oxopentanoate. (2R,3S)-3-Isopropylmalate + NAD+ <=> (2S)-2-Isopropyl-3-oxosuccinate + NADH + H+ (R04426, EC 1.1.1.85). Catalysed by 3-isopropylmalate dehydrogenase: D521_1003. Then: 4-Methyl-2-oxopentanoate + CO2 <=> (2S)-2-Isopropyl-3-oxosuccinate (R01652). Non-enzymatic.

dTDP-L-Rha biosynthesis, Glc-1P => dTDP-L-Rha (module M00793, complete in this genome):
1) D-Glucose 1-phosphate <=> dTDP-glucose. dTTP + D-Glucose 1-phosphate <=> Diphosphate + dTDP-glucose (R02328, EC 2.7.7.24). Catalysed by glucose-1-phosphate thymidylyltransferase: D521_0254.
2) dTDP-glucose <=> dTDP-4-oxo-6-deoxy-D-glucose. dTDP-glucose <=> dTDP-4-oxo-6-deoxy-D-glucose + H2O (R06513, EC 4.2.1.46). Catalysed by dTDP-glucose 4,6-dehydratase: D521_0252.
3) dTDP-4-oxo-6-deoxy-D-glucose <=> dTDP-4-dehydro-beta-L-rhamnose (R06514, EC 5.1.3.13). Catalysed by dTDP-4-dehydrorhamnose 3,5-epimerase: D521_0255.
4) dTDP-4-dehydro-beta-L-rhamnose <=> dTDP-L-rhamnose. dTDP-L-rhamnose + NADP+ <=> dTDP-4-dehydro-beta-L-rhamnose + NADPH + H+ (R02777, EC 1.1.1.133). Catalysed by dTDP-4-dehydrorhamnose reductase: D521_0253.

Phenylalanine biosynthesis, chorismate => phenylpyruvate => phenylalanine (module M00024, complete in this genome):
1) Chorismate <=> Prephenate (R01715, EC 5.4.99.5). Catalysed by chorismate mutase / prephenate dehydratase: D521_1482.
2) Prephenate <=> Phenylpyruvate. Prephenate <=> Phenylpyruvate + H2O + CO2 (R01373, EC 4.2.1.51). Catalysed by chorismate mutase / prephenate dehydratase: D521_1482.
3) Phenylpyruvate <=> L-Phenylalanine. L-Phenylalanine + 2-Oxoglutarate <=> Phenylpyruvate + L-Glutamate (R00694, EC 2.6.1.57). Catalysed by aromatic-amino-acid transaminase: D521_1354.

Riboflavin biosynthesis, plants and bacteria, GTP => riboflavin/FMN/FAD (module M00125, partly present):
1) GTP <=> 2,5-Diamino-6-(5-phospho-D-ribosylamino)pyrimidin-4(3H)-one. GTP + 4 H2O <=> Formate + 2,5-Diamino-6-(5-phospho-D-ribosylamino)pyrimidin-4(3H)-one + 2 Orthophosphate (R00425, EC 3.5.4.25). Catalysed by 3,4-dihydroxy 2-butanone 4-phosphate synthase / GTP cyclohydrolase II: D521_0264.
2) 2,5-Diamino-6-(5-phospho-D-ribosylamino)pyrimidin-4(3H)-one <=> 5-Amino-6-(5'-phosphoribosylamino)uracil. 2,5-Diamino-6-(5-phospho-D-ribosylamino)pyrimidin-4(3H)-one + H2O <=> 5-Amino-6-(5'-phosphoribosylamino)uracil + Ammonia (R03459, EC 3.5.4.26). Catalysed by diaminohydroxyphosphoribosylaminopyrimidine deaminase / 5-amino-6-(5-phosphoribosylamino)uracil reductase: D521_0270.
3) 5-Amino-6-(5'-phosphoribosylamino)uracil <=> 5-Amino-6-(5'-phospho-D-ribitylamino)uracil. 5-Amino-6-(5'-phospho-D-ribitylamino)uracil + NADP+ <=> 5-Amino-6-(5'-phosphoribosylamino)uracil + NADPH + H+ (R03458, EC 1.1.1.193). Catalysed by diaminohydroxyphosphoribosylaminopyrimidine deaminase / 5-amino-6-(5-phosphoribosylamino)uracil reductase: D521_0270.
4) 5-Amino-6-(5'-phospho-D-ribitylamino)uracil <=> 5-Amino-6-(1-D-ribitylamino)uracil. Reaction R07280.
5) New starting compound: D-Ribulose 5-phosphate <=> L-3,4-Dihydroxybutan-2-one 4-phosphate. D-Ribulose 5-phosphate <=> L-3,4-Dihydroxybutan-2-one 4-phosphate + Formate (R07281, EC 4.1.99.12). Catalysed by 3,4-dihydroxy 2-butanone 4-phosphate synthase / GTP cyclohydrolase II: D521_0264.
6) 5-Amino-6-(1-D-ribitylamino)uracil + L-3,4-Dihydroxybutan-2-one 4-phosphate <=> 6,7-Dimethyl-8-(D-ribityl)lumazine. 5-Amino-6-(1-D-ribitylamino)uracil + L-3,4-Dihydroxybutan-2-one 4-phosphate <=> 6,7-Dimethyl-8-(D-ribityl)lumazine + 2 H2O + Orthophosphate (R04457, EC 2.5.1.78). Catalysed by 6,7-dimethyl-8-ribityllumazine synthase: ribH (D521_0263).
7) 6,7-Dimethyl-8-(D-ribityl)lumazine <=> Riboflavin. 2 6,7-Dimethyl-8-(D-ribityl)lumazine <=> Riboflavin + 5-Amino-6-(1-D-ribitylamino)uracil (R00066, EC 2.5.1.9). Catalysed by riboflavin synthase: D521_0271.
8) Riboflavin <=> FMN. ATP + Riboflavin <=> ADP + FMN (R00549, EC 2.7.1.26). Catalysed by riboflavin kinase / FMN adenylyltransferase: D521_1724.
9) FMN <=> FAD. ATP + FMN <=> Diphosphate + FAD (R00161, EC 2.7.7.2). Catalysed by riboflavin kinase / FMN adenylyltransferase: D521_1724.

Ubiquinone biosynthesis, prokaryotes, chorismate (+ polyprenyl-PP) => ubiquinol (module M00117, partly present):
1) Chorismate <=> 4-Hydroxybenzoate. 4-Hydroxybenzoate + Pyruvate <=> Chorismate (R01302, EC 4.1.3.40). Catalysed by chorismate lyase: D521_0523.
2) 4-Hydroxybenzoate + all-trans-Polyprenyl diphosphate <=> 4-Hydroxy-3-polyprenylbenzoate. all-trans-Polyprenyl diphosphate + 4-Hydroxybenzoate <=> 4-Hydroxy-3-polyprenylbenzoate + Diphosphate (R05000, EC 2.5.1.39). Catalysed by 4-hydroxybenzoate polyprenyltransferase: D521_1768.
3) 4-Hydroxy-3-polyprenylbenzoate <=> 2-Polyprenylphenol. Reaction R04985.
4) 2-Polyprenylphenol <=> 2-Polyprenyl-6-hydroxyphenol. 2-Polyprenylphenol + NADPH + H+ + Oxygen <=> 2-Polyprenyl-6-hydroxyphenol + NADP+ + H2O (R08768, EC 1.14.13.240). Catalysed by 2-polyprenylphenol 6-hydroxylase: D521_0142.
5) 2-Polyprenyl-6-hydroxyphenol <=> 2-Polyprenyl-6-methoxyphenol. 2-Polyprenyl-6-hydroxyphenol + S-Adenosyl-L-methionine <=> 2-Polyprenyl-6-methoxyphenol + S-Adenosyl-L-homocysteine (R08769, EC 2.1.1.222). Catalysed by 2-polyprenyl-6-hydroxyphenyl methylase / 3-demethylubiquinone-9 3-methyltransferase: D521_1486.
6) 2-Polyprenyl-6-methoxyphenol <=> 2-Methoxy-6-all-trans-polyprenyl-1,4-benzoquinol. 2-Polyprenyl-6-methoxyphenol + Oxygen <=> 2-Methoxy-6-all-trans-polyprenyl-1,4-benzoquinol + H2O (R12658, EC 1.14.13.-). Catalysed by 2-octaprenyl-6-methoxyphenol hydroxylase: D521_1868.
7) 2-Methoxy-6-all-trans-polyprenyl-1,4-benzoquinol <=> 5-Methoxy-2-methyl-3-(all-trans-polyprenyl)benzene-1,4-diol. S-Adenosyl-L-methionine + 2-Methoxy-6-all-trans-polyprenyl-1,4-benzoquinol <=> S-Adenosyl-L-homocysteine + 5-Methoxy-2-methyl-3-(all-trans-polyprenyl)benzene-1,4-diol (R09737, EC 2.1.1.201). Catalysed by demethylmenaquinone methyltransferase / 2-methoxy-6-polyprenyl-1,4-benzoquinol methylase: D521_1892.
8) 5-Methoxy-2-methyl-3-(all-trans-polyprenyl)benzene-1,4-diol <=> 3-Demethylubiquinol. 5-Methoxy-2-methyl-3-(all-trans-polyprenyl)benzene-1,4-diol + Reduced acceptor + Oxygen <=> 3-Demethylubiquinol + Acceptor + H2O (R12067, EC 1.14.99.60). Catalysed by 3-demethoxyubiquinol 3-hydroxylase: D521_0160.
9) 3-Demethylubiquinol <=> Ubiquinol. S-Adenosyl-L-methionine + 3-Demethylubiquinol <=> S-Adenosyl-L-homocysteine + Ubiquinol (R12657, EC 2.1.1.64). Catalysed by 2-polyprenyl-6-hydroxyphenyl methylase / 3-demethylubiquinone-9 3-methyltransferase: D521_1486.

C5 isoprenoid biosynthesis, non-mevalonate pathway (module M00096, partly present):
1) D-Glyceraldehyde 3-phosphate + Pyruvate <=> 1-Deoxy-D-xylulose 5-phosphate. Pyruvate + D-Glyceraldehyde 3-phosphate <=> 1-Deoxy-D-xylulose 5-phosphate + CO2 (R05636, EC 2.2.1.7). Catalysed by 1-deoxy-D-xylulose-5-phosphate synthase: D521_1693.
2) 1-Deoxy-D-xylulose 5-phosphate <=> 2-C-Methyl-D-erythritol 4-phosphate. 2-C-Methyl-D-erythritol 4-phosphate + NADP+ <=> 1-Deoxy-D-xylulose 5-phosphate + NADPH + H+ (R05688, EC 1.1.1.267). Catalysed by 1-deoxy-D-xylulose-5-phosphate reductoisomerase: D521_1255.
3) 2-C-Methyl-D-erythritol 4-phosphate <=> 4-(Cytidine 5'-diphospho)-2-C-methyl-D-erythritol. 2-C-Methyl-D-erythritol 4-phosphate + CTP <=> 4-(Cytidine 5'-diphospho)-2-C-methyl-D-erythritol + Diphosphate (R05633, EC 2.7.7.60). Catalysed by 2-C-methyl-D-erythritol 4-phosphate cytidylyltransferase: D521_0925.
4) 4-(Cytidine 5'-diphospho)-2-C-methyl-D-erythritol <=> 2-Phospho-4-(cytidine 5'-diphospho)-2-C-methyl-D-erythritol. 4-(Cytidine 5'-diphospho)-2-C-methyl-D-erythritol + ATP <=> 2-Phospho-4-(cytidine 5'-diphospho)-2-C-methyl-D-erythritol + ADP (R05634, EC 2.7.1.148). Catalysed by 4-diphosphocytidyl-2-C-methyl-D-erythritol kinase: ipk (D521_1916).
5) 2-Phospho-4-(cytidine 5'-diphospho)-2-C-methyl-D-erythritol <=> 2-C-Methyl-D-erythritol 2,4-cyclodiphosphate. 2-Phospho-4-(cytidine 5'-diphospho)-2-C-methyl-D-erythritol <=> 2-C-Methyl-D-erythritol 2,4-cyclodiphosphate + CMP (R05637, EC 4.6.1.12). Catalysed by 2-C-methyl-D-erythritol 2,4-cyclodiphosphate synthase: D521_0927.
6) 2-C-Methyl-D-erythritol 2,4-cyclodiphosphate <=> 1-Hydroxy-2-methyl-2-butenyl 4-diphosphate. 2-C-Methyl-D-erythritol 2,4-cyclodiphosphate + 2 Reduced ferredoxin <=> 1-Hydroxy-2-methyl-2-butenyl 4-diphosphate + H2O + 2 Oxidized ferredoxin (R08689, EC 1.17.7.1). Catalysed by (E)-4-hydroxy-3-methylbut-2-enyl-diphosphate synthase: ispG (D521_1076). Alternatively: 1-Hydroxy-2-methyl-2-butenyl 4-diphosphate + H2O + Oxidized flavodoxin <=> 2-C-Methyl-D-erythritol 2,4-cyclodiphosphate + Reduced flavodoxin (R10859, EC 1.17.7.3). Catalysed by (E)-4-hydroxy-3-methylbut-2-enyl-diphosphate synthase: ispG.
7) 1-Hydroxy-2-methyl-2-butenyl 4-diphosphate <=> Isopentenyl diphosphate. 1-Hydroxy-2-methyl-2-butenyl 4-diphosphate + 2 Reduced ferredoxin + 2 H+ <=> Isopentenyl diphosphate + 2 Oxidized ferredoxin + H2O (R05884, EC 1.17.7.4). Catalysed by 4-hydroxy-3-methylbut-2-en-1-yl diphosphate reductase: D521_1716.
8) Isopentenyl diphosphate <=> Dimethylallyl diphosphate. Reaction R01123.

Lysine biosynthesis, DAP aminotransferase pathway, aspartate => lysine (module M00527, partly present):
1) L-Aspartate <=> 4-Phospho-L-aspartate. Reaction R00480 (D521_0868), as in step 1 of module M00018.
2) 4-Phospho-L-aspartate <=> L-Aspartate 4-semialdehyde. Reaction R02291 (D521_1002), as in step 2 of module M00018.
3) L-Aspartate 4-semialdehyde <=> (2S,4S)-4-Hydroxy-2,3,4,5-tetrahydrodipicolinate. Reaction R10147.
4) (2S,4S)-4-Hydroxy-2,3,4,5-tetrahydrodipicolinate <=> 2,3,4,5-Tetrahydrodipicolinate. 2,3,4,5-Tetrahydrodipicolinate + NAD+ + H2O <=> (2S,4S)-4-Hydroxy-2,3,4,5-tetrahydrodipicolinate + NADH + H+ (R04198, EC 1.17.1.8). Catalysed by 4-hydroxy-tetrahydrodipicolinate reductase: D521_0234. Alternatively: 2,3,4,5-Tetrahydrodipicolinate + NADP+ + H2O <=> (2S,4S)-4-Hydroxy-2,3,4,5-tetrahydrodipicolinate + NADPH + H+ (R04199, EC 1.17.1.8). Catalysed by 4-hydroxy-tetrahydrodipicolinate reductase: D521_0234.
5) 2,3,4,5-Tetrahydrodipicolinate <=> LL-2,6-Diaminoheptanedioate. Reaction R07613.
6) LL-2,6-Diaminoheptanedioate <=> meso-2,6-Diaminoheptanedioate (R02735, EC 5.1.1.7). Catalysed by diaminopimelate epimerase: D521_2008.
7) meso-2,6-Diaminoheptanedioate <=> L-Lysine. meso-2,6-Diaminoheptanedioate <=> L-Lysine + CO2 (R00451, EC 4.1.1.20). Catalysed by diaminopimelate decarboxylase: D521_0085.

Ornithine-ammonia cycle (module M00978, partly present):
1) Ammonia <=> L-Glutamine. Reaction R00253.
2) L-Glutamine <=> Carbamoyl phosphate. 2 ATP + L-Glutamine + HCO3- + H2O <=> 2 ADP + Orthophosphate + L-Glutamate + Carbamoyl phosphate (R00575, EC 6.3.5.5). Catalysed by carbamoyl-phosphate synthase large subunit: carB (D521_0779); carbamoyl-phosphate synthase small subunit: D521_0778.
3) Carbamoyl phosphate <=> L-Citrulline. Carbamoyl phosphate + L-Ornithine <=> Orthophosphate + L-Citrulline (R01398, EC 2.1.3.3). Catalysed by ornithine carbamoyltransferase: D521_1736.
4) L-Citrulline <=> N-(L-Arginino)succinate. ATP + L-Citrulline + L-Aspartate <=> AMP + Diphosphate + N-(L-Arginino)succinate (R01954, EC 6.3.4.5). Catalysed by argininosuccinate synthase: D521_1735.
5) N-(L-Arginino)succinate <=> L-Arginine. N-(L-Arginino)succinate <=> Fumarate + L-Arginine (R01086, EC 4.3.2.1). Catalysed by argininosuccinate lyase: D521_0520.
6) L-Arginine <=> CO2 + Ammonia. Reaction R13308.

Pantothenate biosynthesis, valine/L-aspartate => pantothenate (module M00119, partly present):
1) L-Valine <=> 3-Methyl-2-oxobutanoic acid. Reaction R01214 (D521_1813), as in step 5 of module M00019.
2) 3-Methyl-2-oxobutanoic acid <=> 2-Dehydropantoate. 5,10-Methylenetetrahydrofolate + 3-Methyl-2-oxobutanoic acid + H2O <=> Tetrahydrofolate + 2-Dehydropantoate (R01226, EC 2.1.2.11). Catalysed by 3-methyl-2-oxobutanoate hydroxymethyltransferase: D521_1749.
3) 2-Dehydropantoate <=> (R)-Pantoate. Reaction R02472.
4) New starting compound: L-Aspartate <=> beta-Alanine. Reaction R00489.
5) (R)-Pantoate + beta-Alanine <=> Pantothenate. ATP + (R)-Pantoate + beta-Alanine <=> AMP + Diphosphate + Pantothenate (R02473, EC 6.3.2.1). Catalysed by pantoate--beta-alanine ligase: panC (D521_0511).

C10-C20 isoprenoid biosynthesis, bacteria (module M00364, partly present):
1) Dimethylallyl diphosphate + Isopentenyl diphosphate <=> Geranyl diphosphate. Dimethylallyl diphosphate + Isopentenyl diphosphate <=> Diphosphate + Geranyl diphosphate (R01658, EC 2.5.1.1). Catalysed by farnesyl diphosphate synthase: D521_1694.
2) Geranyl diphosphate + Isopentenyl diphosphate <=> trans,trans-Farnesyl diphosphate. Geranyl diphosphate + Isopentenyl diphosphate <=> Diphosphate + trans,trans-Farnesyl diphosphate (R02003, EC 2.5.1.10). Catalysed by farnesyl diphosphate synthase: D521_1694.
3) trans,trans-Farnesyl diphosphate + Isopentenyl diphosphate <=> Geranylgeranyl diphosphate. Reaction R02061.

Further reactions:
trans,trans-Farnesyl diphosphate <=> Presqualene diphosphate. 2 trans,trans-Farnesyl diphosphate <=> Diphosphate + Presqualene diphosphate (R00702, EC 2.5.1.96). Catalysed by 4,4'-diapophytoene synthase: D521_0190.
Acetyl-CoA <=> Acetoacetyl-CoA. 2 Acetyl-CoA <=> CoA + Acetoacetyl-CoA (R00238, EC 2.3.1.9). Catalysed by acetyl-CoA C-acetyltransferase: D521_0923.
2-Phosphoglycolate <=> Glycolate. 2-Phosphoglycolate + H2O <=> Glycolate + Orthophosphate (R01334, EC 3.1.3.18). Catalysed by phosphoglycolate phosphatase: D521_1436.
Glycolate + Oxygen <=> Glyoxylate + Hydrogen peroxide (R00475, EC 1.1.3.15). Catalysed by glycolate dehydrogenase FAD-linked subunit: D521_1763; glycolate dehydrogenase FAD-binding subunit: D521_1764; glycolate dehydrogenase iron-sulfur subunit: glcF (D521_1765).
Glyoxylate + L-Glutamate <=> 2-Oxoglutarate + Glycine. Glycine + 2-Oxoglutarate <=> Glyoxylate + L-Glutamate (R00372, EC 2.6.1.44). Catalysed by alanine-glyoxylate transaminase / serine-glyoxylate transaminase / serine-pyruvate transaminase: D521_0472.
Glycine <=> L-Serine. 5,10-Methylenetetrahydrofolate + Glycine + H2O <=> Tetrahydrofolate + L-Serine (R00945, EC 2.1.2.1). Catalysed by glycine hydroxymethyltransferase: glyA (D521_0281).
L-Serine + Glyoxylate <=> Hydroxypyruvate + Glycine (R00588, EC 2.6.1.45). Catalysed by alanine-glyoxylate transaminase / serine-glyoxylate transaminase / serine-pyruvate transaminase: D521_0472.
Hydroxypyruvate <=> D-Glycerate. D-Glycerate + NAD+ <=> Hydroxypyruvate + NADH + H+ (R01388, EC 1.1.1.81). Catalysed by glyoxylate/hydroxypyruvate/2-ketogluconate reductase: D521_1443.
Hydroxypyruvate <=> D-Glycerate. D-Glycerate + NADP+ <=> Hydroxypyruvate + NADPH + H+ (R01392, EC 1.1.1.79, 1.1.1.81). Catalysed by glyoxylate/hydroxypyruvate/2-ketogluconate reductase: D521_1443.
Glycine <=> Ammonia. Glycine + Tetrahydrofolate + NAD+ <=> 5,10-Methylenetetrahydrofolate + Ammonia + CO2 + NADH + H+ (R01221, EC 1.4.1.27). Catalysed by dihydrolipoyl dehydrogenase: D521_0848, D521_1034; glycine cleavage system H protein: D521_0026.
Demethylmenaquinol <=> Menaquinol. Demethylmenaquinol + S-Adenosyl-L-methionine <=> Menaquinol + S-Adenosyl-L-homocysteine (R09736, EC 2.1.1.163). Catalysed by demethylmenaquinone methyltransferase / 2-methoxy-6-polyprenyl-1,4-benzoquinol methylase: D521_1892.
3,4-Dihydroxy-L-phenylalanine <=> 4,5-seco-Dopa. 3,4-Dihydroxy-L-phenylalanine + Oxygen <=> 4,5-seco-Dopa (R08836, EC 1.13.11.-). Catalysed by 4,5-DOPA dioxygenase extradiol: D521_1504.
D-Fructose 6-phosphate <=> D-Mannose 6-phosphate. D-Mannose 6-phosphate <=> D-Fructose 6-phosphate (R00772, EC 5.3.1.8). Catalysed by mannose-1-phosphate guanylyltransferase / mannose-6-phosphate isomerase: D521_0307.
